Pathway: Degradation of aromatic compounds - Streptomyces reticuli
KEGG pathway srw01220
Organism: Streptomyces reticuli (Prokaryotes > Bacteria > Actinomycetota > Streptomyces)
The steps and any description are KEGG's general ones. This genome's genes are matched to them by orthology.
Class: Pathway map

[Xylene degradation, xylene => methylbenzoate (module M00537, partly present)]
1) p-Xylene => 4-Methylbenzyl alcohol. Reaction R05288. No gene is listed for this step.
2) 4-Methylbenzyl alcohol => p-Tolualdehyde. 4-Methylbenzyl alcohol + NAD+ <=> p-Tolualdehyde + NADH + H+ (R05282, EC 1.1.1.90). Catalysed by aryl-alcohol dehydrogenase: xylB (TUE45_pSRc_0558).
3) p-Tolualdehyde => Toluate. p-Tolualdehyde + NADP+ + H2O <=> Toluate + NADPH + H+ (R05289, EC 1.2.1.28). Catalysed by benzaldehyde dehydrogenase (NAD): xylC_1 (TUE45_01158).
4) New starting compound: o-Xylene => 2-Methylbenzyl alcohol. Reaction R05442. No gene is listed for this step.
5) 2-Methylbenzyl alcohol => 2-Methylbenzaldehyde. 2-Methylbenzyl alcohol + NAD+ <=> 2-Methylbenzaldehyde + NADH + H+ (R05348, EC 1.1.1.90). Catalysed by aryl-alcohol dehydrogenase: xylB.
6) 2-Methylbenzaldehyde => o-Toluate. 2-Methylbenzaldehyde + NADP+ + H2O <=> o-Toluate + NADPH + H+ (R05663, EC 1.2.1.28). Catalysed by benzaldehyde dehydrogenase (NAD): xylC_1.
7) New starting compound: m-Xylene => 3-Methylbenzyl alcohol. Reaction R05443. No gene is listed for this step.
8) 3-Methylbenzyl alcohol => 3-Methylbenzaldehyde. 3-Methylbenzyl alcohol + NAD+ <=> 3-Methylbenzaldehyde + NADH + H+ (R05347, EC 1.1.1.90). Catalysed by aryl-alcohol dehydrogenase: xylB.
9) 3-Methylbenzaldehyde => m-Methylbenzoate. 3-Methylbenzaldehyde + NADP+ + H2O <=> m-Methylbenzoate + NADPH + H+ (R05664, EC 1.2.1.28). Catalysed by benzaldehyde dehydrogenase (NAD): xylC_1.

[Toluene degradation, toluene => benzoate (module M00538, partly present)]
1) Toluene => Benzyl alcohol. Reaction R02550. No gene is listed for this step.
2) Benzyl alcohol => Benzaldehyde. Benzyl alcohol + NAD+ <=> Benzaldehyde + NADH + H+ (R01763, EC 1.1.1.90). Catalysed by aryl-alcohol dehydrogenase: xylB.
3) Benzaldehyde => Benzoate. Benzaldehyde + NAD+ + H2O <=> Benzoate + NADH + H+ (R01419, EC 1.2.1.28). Catalysed by benzaldehyde dehydrogenase (NAD): xylC_1.

[Further reactions]
  Acetaldehyde => Acetyl-CoA. Acetaldehyde + CoA + NAD+ <=> Acetyl-CoA + NADH + H+ (R00228, EC 1.2.1.10). Catalysed by acetaldehyde dehydrogenase / alcohol dehydrogenase: adhE_2 (TUE45_pSRc_0077).
  trans-Cinnamate => cis-3-(3-Carboxyethenyl)-3,5-cyclohexadiene-1,2-diol. trans-Cinnamate + Oxygen + NADH + H+ <=> cis-3-(3-Carboxyethenyl)-3,5-cyclohexadiene-1,2-diol + NAD+ (R06783, EC 1.14.12.19). Catalysed by 3-phenylpropionate/trans-cinnamate dioxygenase ferredoxin reductase component: thcD_2 (TUE45_02637), camA (TUE45_03065); 3-phenylpropionate/trans-cinnamate dioxygenase ferredoxin component: hcaC_1 (TUE45_01806), hcaC_2 (TUE45_02413).
  trans-3-Hydroxycinnamate => trans-2,3-Dihydroxycinnamate. trans-3-Hydroxycinnamate + Oxygen + NADH + H+ <=> trans-2,3-Dihydroxycinnamate + H2O + NAD+ (R06787, EC 1.14.13.127). Catalysed by 3-(3-hydroxy-phenyl)propionate hydroxylase: mhpA_2 (TUE45_00110), mhpA_3 (TUE45_06270).
  5-Carboxymethyl-2-hydroxymuconate <=> 5-Carboxy-2-oxohept-3-enedioate (R04379, EC 5.3.3.10). Catalysed by 5-carboxymethyl-2-hydroxymuconate isomerase: TUE45_02764.
  2-Oxo-2,3-dihydrofuran-5-acetate => 3-Oxoadipate. 2-Oxo-2,3-dihydrofuran-5-acetate + H2O <=> 3-Oxoadipate (R02991, EC 3.1.1.24). Catalysed by 3-oxoadipate enol-lactonase / 4-carboxymuconolactone decarboxylase: catD_2 (TUE45_07009), catD_3 (TUE45_07247).
  3,4-Dihydroxybenzoate => 3-Carboxy-cis,cis-muconate. 3,4-Dihydroxybenzoate + Oxygen <=> 3-Carboxy-cis,cis-muconate (R01631, EC 1.13.11.3). Catalysed by protocatechuate 3,4-dioxygenase, alpha subunit: pcaG (TUE45_07249); protocatechuate 3,4-dioxygenase, beta subunit: pcaH (TUE45_07250).
  3-Carboxy-cis,cis-muconate => 2-Carboxy-2,5-dihydro-5-oxofuran-2-acetate. 2-Carboxy-2,5-dihydro-5-oxofuran-2-acetate <=> 3-Carboxy-cis,cis-muconate (R03307, EC 5.5.1.2). Catalysed by 3-carboxy-cis,cis-muconate cycloisomerase: pcaB (TUE45_07248).
  2-Carboxy-2,5-dihydro-5-oxofuran-2-acetate => 2-Oxo-2,3-dihydrofuran-5-acetate. 2-Carboxy-2,5-dihydro-5-oxofuran-2-acetate <=> 2-Oxo-2,3-dihydrofuran-5-acetate + CO2 (R03470, EC 4.1.1.44). Catalysed by 3-oxoadipate enol-lactonase / 4-carboxymuconolactone decarboxylase: catD_2, catD_3.
  4-Hydroxybenzoate => 3,4-Dihydroxybenzoate. 4-Hydroxybenzoate + Oxygen + NADPH + H+ <=> 3,4-Dihydroxybenzoate + NADP+ + H2O (R01298, EC 1.14.13.2). Catalysed by p-hydroxybenzoate 3-monooxygenase: pobA_1 (TUE45_01686), pobA_2 (TUE45_04574).
  3-Hydroxybenzaldehyde => 3-Hydroxybenzoate. 3-Hydroxybenzaldehyde + NAD+ + H2O <=> 3-Hydroxybenzoate + NADH + H+ (R07667, EC 1.2.1.28). Catalysed by benzaldehyde dehydrogenase (NAD): xylC_1.
  Phenol => 4-Hydroxybenzoate. 4-Hydroxybenzoate <=> Phenol + CO2 (R01238, EC 4.1.1.61). Catalysed by flavin prenyltransferase: TUE45_05081.
  Adipate semialdehyde => Adipate. Adipate semialdehyde + NADP+ + H2O <=> Adipate + NADPH + H+ (R05099, EC 1.2.1.4). Catalysed by NADP-dependent aldehyde dehydrogenase: aldH (TUE45_02355).
  3-(3-Hydroxyphenyl)propanoic acid => 3-(2,3-Dihydroxyphenyl)propanoate. 3-(3-Hydroxyphenyl)propanoic acid + Oxygen + NADH + H+ <=> 3-(2,3-Dihydroxyphenyl)propanoate + H2O + NAD+ (R06786, EC 1.14.13.127). Catalysed by 3-(3-hydroxy-phenyl)propionate hydroxylase: mhpA_2, mhpA_3.
  Phenylpropanoate => cis-3-(Carboxy-ethyl)-3,5-cyclo-hexadiene-1,2-diol. Phenylpropanoate + Oxygen + NADH + H+ <=> cis-3-(Carboxy-ethyl)-3,5-cyclo-hexadiene-1,2-diol + NAD+ (R06782, EC 1.14.12.19). Catalysed by 3-phenylpropionate/trans-cinnamate dioxygenase ferredoxin reductase component: thcD_2, camA; 3-phenylpropionate/trans-cinnamate dioxygenase ferredoxin component: hcaC_1, hcaC_2.
  1-Hydroxymethylnaphthalene => 1-Naphthaldehyde. 1-Hydroxymethylnaphthalene + NAD+ <=> 1-Naphthaldehyde + NADH + H+ (R06917, EC 1.1.1.1). Catalysed by S-(hydroxymethyl)glutathione dehydrogenase / alcohol dehydrogenase: TUE45_02169, adhD_1 (TUE45_02893); acetaldehyde dehydrogenase / alcohol dehydrogenase: adhE_2; alcohol dehydrogenase, propanol-preferring: TUE45_pSRTUE45c_0069 (TUE45_pSRc_0069).
  (2-Naphthyl)methanol => 2-Naphthaldehyde. (2-Naphthyl)methanol + NAD+ <=> 2-Naphthaldehyde + NADH + H+ (R06927, EC 1.1.1.1). Catalysed by S-(hydroxymethyl)glutathione dehydrogenase / alcohol dehydrogenase: TUE45_02169, adhD_1; acetaldehyde dehydrogenase / alcohol dehydrogenase: adhE_2; alcohol dehydrogenase, propanol-preferring: TUE45_pSRTUE45c_0069.
